formaldehyde assimilation II (assimilatory RuMP Cycle) in Ligilactobacillus salivarius UCC118
Subsystem of Generated by homology with MetaCyc database (JunGeng/Microbiota-D3), a genome-scale metabolic model of Ligilactobacillus salivarius UCC118. It holds 6 reactions and 6 genes.

- beta-D-fructose 1,6-bisphosphate <-> glycerone phosphate + D-glyceraldehyde 3-phosphate in the system. fructose-bisphosphate aldolase;fructose-1,6-bisphosphate aldolase;D-fructose-1,6-bisphosphate D-glyceraldehyde-3-phosphate-lyase (glycerone-phosphate-forming);fructose bisphosphate aldolase;D-fructose 1,6-bisphosphate aldolase (EC 4.1.2.13), encoded by YP_535299.1.
- D-erythrose 4-phosphate + D-xylulose 5-phosphate <-> beta-D-fructofuranose 6-phosphate + D-glyceraldehyde 3-phosphate in the system. transketolase;D-fructose 6-phosphate:D-glyceraldehyde-3-phosphate glycolaldehydetransferase (EC 2.2.1.1), encoded by YP_536833.1.
- ATP + beta-D-fructofuranose 6-phosphate -> ADP + beta-D-fructose 1,6-bisphosphate + H+ in the system. 6-phosphofructokinase;6-phosphofructose kinase (EC 2.7.1.11), encoded by YP_535759.1.
- Sedoheptulose7-phosphate + D-glyceraldehyde 3-phosphate <-> ribose-5-phosphate + D-xylulose 5-phosphate in the system. transketolase;sedoheptulose-7-phosphate:D-glyceraldehyde-3-phosphate glycoaldehyde transferase (EC 2.2.1.1), encoded by YP_536833.1.
- ribose-5-phosphate <-> D-ribulose 5-phosphate in the system. ribose-5-phosphate isomerase;ribose-5-phosphate isomerase A;ribose 5-phosphate isomerase (EC 5.3.1.6), encoded by YP_536694.1.
- D-ribulose 5-phosphate <-> D-xylulose 5-phosphate in the system. ribulose-phosphate 3-epimerase;ribulose phosphate 3-epimerase;pentose-5-phosphate 3-epimerase (EC 5.1.3.1), encoded by YP_536695.1 or YP_536835.1.

Genes: YP_535299.1, YP_535759.1, YP_536833.1, YP_536695.1, YP_536835.1, YP_536694.1